# De Novo Triacylglycerol Biosynthesis TG(18:2(9Z,12Z)/18:4(6Z,9Z,12Z,15Z)/22:1(13Z)) (SMP0066696, PW067706)

Organism: Mus musculus
Category: Metabolite Pathway / Metabolic

## Description
A triglyceride (TG, triacylglycerol, TAG, or triacylglyceride) is an ester derived from glycerol and three fatty acids. Triglycerides are the main constituents of body fat in humans and other animals, as well as vegetable fat. They are also present in the blood to enable the bidirectional transference of adipose fat and blood glucose from the liver, and are a major component of human skin oils (Wikipedia). De novo biosynthesis of triglycerides is also known as the phosphatidic acid pathway, and it is mainly associated with the liver and adipose tissue. All membrane-localized enzymes are coloured dark green in the image. First, dihydroxyacetone phosphate (or glycerone phosphate) from glycolysis is used by the cytosolic enzyme glycerol-3-phosphate dehydrogenase [NAD(+)] to synthesize sn-glycerol 3-phosphate. Second, the mitochondrial outer membrane enzyme glycerol-3-phosphate acyltransferase esterifies an acyl-group to the sn-1 position of sn-glycerol 3-phosphate to form 1-acyl-sn-glycerol 3-phosphate (lysophosphatidic acid or LPA). The next three steps are localized to the endoplasmic reticulum membrane. The enzyme 1-acyl-sn-glycerol-3-phosphate acyltransferase converts LPA into phosphatidic acid (1,2-diacyl-sn-glycerol 3-phosphate) by esterifying an acyl-group to the sn-2 position of the glycerol backbone. Next, magnesium-dependent phosphatidate phosphatase catalyzes the conversion of phosphatidic acid into diacylglycerol. Last, the enzyme diacylglycerol O-acyltransferase synthesizes triacylglycerol from diacylglycerol and a fatty acyl-CoA.

## Reactions
1. NADH + Dihydroxyacetone phosphate + Hydrogen Ion => NAD + Glycerol 3-phosphate; enzyme: Glycerol-3-phosphate dehydrogenase [NAD(+)], cytoplasmic (Gpd1)
2. Linoleoyl-CoA + Glycerol 3-phosphate => Coenzyme A + LPA(18:2(9Z,12Z)/0:0); enzyme: Glycerol-3-phosphate acyltransferase 1, mitochondrial (Gpam)
3. Transport: LPA(18:2(9Z,12Z)/0:0) [Mitochondrial Outer Membrane] => LPA(18:2(9Z,12Z)/0:0) [Endoplasmic Reticulum Membrane]
4. LPA(18:2(9Z,12Z)/0:0) + Stearidonoyl-CoA => Coenzyme A + PA(18:2(9Z,12Z)/18:4(6Z,9Z,12Z,15Z)); enzyme: 1-acyl-sn-glycerol-3-phosphate acyltransferase beta (Agpat2)
5. Water + PA(18:2(9Z,12Z)/18:4(6Z,9Z,12Z,15Z)) => DG(18:2(9Z,12Z)/18:4(6Z,9Z,12Z,15Z)/0:0) + Phosphate; enzyme: Phosphatidate phosphatase LPIN1 (Lpin1)
6. DG(18:2(9Z,12Z)/18:4(6Z,9Z,12Z,15Z)/0:0) + Erucoyl-CoA => Coenzyme A + TG(18:2(9Z,12Z)/18:4(6Z,9Z,12Z,15Z)/22:1(13Z)); enzyme: Diacylglycerol O-acyltransferase 1 (Dgat1)

## Linked pathways
Glycolysis via Dihydroxyacetone phosphate

## Proteins
Diacylglycerol O-acyltransferase 1 (Dgat1, Q9Z2A7); Glycerol-3-phosphate acyltransferase 1, mitochondrial (Gpam, Q61586); Phosphatidate phosphatase LPIN1 (Lpin1, Q91ZP3); 1-acyl-sn-glycerol-3-phosphate acyltransferase beta (Agpat2, Q8K3K7); Glycerol-3-phosphate dehydrogenase [NAD(+)], cytoplasmic (Gpd1, P13707)

## Metabolites
Coenzyme A; DG(18:2(9Z,12Z)/18:4(6Z,9Z,12Z,15Z)/0:0); Dihydroxyacetone phosphate; Erucoyl-CoA; Glycerol 3-phosphate; Hydrogen Ion; LPA(18:2(9Z,12Z)/0:0); Linoleoyl-CoA; NAD; NADH; PA(18:2(9Z,12Z)/18:4(6Z,9Z,12Z,15Z)); Phosphate; Stearidonoyl-CoA; TG(18:2(9Z,12Z)/18:4(6Z,9Z,12Z,15Z)/22:1(13Z)); Water

## References
PMID 8944226, PMID 3027100, PMID 3755721, PMID 3015943, PMID 11792863, PMID 11138012, PMID 16141072